Path2Models BMID000000141611: Bisphenol degradation
Organism: Xanthomonas oryzae pv. oryzae (strain KACC10331 / KXO85)
1 reaction and 1 gene.
The model assigns no subsystems; reactions are grouped by the KEGG pathway of their KEGG reaction, so a group may be only a fragment of its pathway. Arrows are two-way because the pipeline did not curate directions.

- H(+) + NADH(2-) + 4'-hydroxyacetophenone ⇌ 4-(1-hydroxyethyl)phenol + NAD(+) in the intracellular. R06891 (EC 1.1.1.-), encoded by XOO4345.